Naphthalene degradation in Staphylococcus aureus M0580
Subsystem of AGORA2 Staphylococcus aureus M0580, a genome-scale metabolic model of Staphylococcus aureus M0580, version 2.01. It holds 3 reactions and 1 gene.

reaction | equation | compartment | EC | gene rule | PMID
HSNOOX: salicylate,NADH:oxygen oxidoreductase | 4-Hydroxymethylsalicylate + 2 H+ + NADH + O2 -> 4-Hydroxymethylcatechol + CO2 + H2O + NAD+ | cytosol | 1.14.13.1 | U1Y_RS11245 | -
MCREAOOX: salicylate,NADH:oxygen oxidoreductase | 2 H+ + m-Cresotic acid + NADH + O2 -> 4-Methylcatechol + CO2 + H2O + NAD+ | cytosol | 1.14.13.1 | U1Y_RS11245 | -
SNOOX: salicylate,NADH:oxygen oxidoreductase | 3-Methylsalicylate + 2 H+ + NADH + O2 -> 3-Methylcatechol + CO2 + H2O + NAD+ | cytosol | 1.14.13.1 | U1Y_RS11245 | -